Automatically generated from KEGG database (SysBioChalmers/RAVEN): Biosynthesis of various alkaloids
Organism: an organism or community that the file does not name
59 reactions.

reaction | equation | compartment | EC | gene rule | PMID
R00984: S-adenosyl-L-methionine:anthranilate N-methyltransferase | S-Adenosyl-L-methionine + Anthranilate <=> S-Adenosyl-homocysteine + N-Methylanthranilate | several | 2.1.1.111 | - | -
R08465: S-adenosyl-L-methionine:D-cathine N-methyltransferase | S-Adenosyl-L-methionine + Cathine <=> S-Adenosyl-homocysteine + (+)-Pseudoephedrine | several | 2.1.1.- | - | -
R08467: S-adenosyl-L-methionine:norephedrine N-methyltransferase | S-Adenosyl-L-methionine + (-)-Norephedrine <=> S-Adenosyl-homocysteine + Ephedrine | several | 2.1.1.- | - | -
R03614: (-)-ephedrine:NAD+ 2-oxidoreductase | NAD + Ephedrine <=> NADH + H+ + (R)-2-Methylimino-1-phenylpropan-1-ol | several | 1.5.1.18 | - | -
R07416: N-methylanthranilate:CoA ligase (AMP-forming) | ATP + CoA + N-Methylanthranilate <=> PPi + AMP + N-Methylanthraniloyl-CoA | several | 6.2.1.32 | - | -
R07250: malonyl-CoA:N-methylanthraniloyl-CoA malonyltransferase (cyclizing) | 3 Malonyl-CoA + N-Methylanthraniloyl-CoA <=> H2O + 4 CoA + 3 CO2 + 1,3-Dihydroxy-N-methylacridone | several | 2.3.1.159 | - | -
R08470: rxn12115 | 1,3-Dihydroxy-N-methylacridone <=> Melicopicine | several | - | - | -
R08471: rxn12116 | 1,3-Dihydroxy-N-methylacridone <=> Acronine | several | - | - | -
R08472: rxn12117 | 1,3-Dihydroxy-N-methylacridone <=> Rutacridone | several | - | - | -
R05772: feruloyl-CoA hydro-lyase/vanillin-lyase (acetyl-CoA-forming) | H2O + Feruloyl-CoA <=> 4-Hydroxy-3-methoxyphenyl-beta-hydroxypropionyl-CoA | several | 4.1.2.61 | - | -
R05773: feruloyl-CoA hydro-lyase/vanillin-lyase (acetyl-CoA-forming) | 4-Hydroxy-3-methoxyphenyl-beta-hydroxypropionyl-CoA <=> Acetyl-CoA + Vanillin | several | 4.1.2.61 | - | -
R12840 | Acetyl-CoA + Cucurbitacin D <=> CoA + Cucurbitacin B | several | 2.3.1.- | - | -
R12841 | Acetyl-CoA + Cucurbitacin I <=> CoA + Cucurbitacin E | several | 2.3.1.- | - | -
R12845 | Acetyl-CoA + C22435 <=> CoA + Cucurbitacin C | several | 2.3.1.- | - | -
R12622: L-alanine:vanillin aminotransferase | L-Alanine + Vanillin <=> Pyruvate + Vanillylamine | several | 2.6.1.119 | - | -
R09088 | Pyruvate + Benzoate <=> CO2 + Pyruvophenone | several | - | - | -
R09089 | Pyruvophenone <=> Cathinone | several | 2.6.1.- | - | -
R08464: rxn12109 | Cathinone <=> Cathine | several | - | - | -
R08466: rxn12111 | Cathinone <=> (-)-Norephedrine | several | - | - | -
R12626: (6E)-8-methylnon-6-enoyl-CoA:vanillylamine 8-methylnon-6-enoyltranferase | Vanillylamine + C22289 <=> CoA + Capsaicin | several | 2.3.2.35 | - | -
R13324: ferulate acetate-lyase (vanillin-forming) | H2O + Ferulate <=> Acetate + Vanillin | several | 4.1.2.65 | - | -
R01426: rxn01039 | NADH + Acetate + H+ + Benzoate <=> 2 H2O + NAD + (E)-Cinnamate | several | - | - | -
R08376: rxn11887 | Squalene 2,3-oxide => Euphol | several | - | - | -
R08377: rxn11888 | Euphol => Azadirachtin | several | - | - | -
R08838: benzoate,NADPH:oxygen oxidoreductase (2-hydroxylating) | NADPH + O2 + Benzoate <=> H2O + NADP + SALC | several | 1.14.13.- | - | -
R09090 | 3 Malonyl-CoA + Isobutyryl-CoA <=> (E)-8-methyl-6-nonenoate | several | - | - | -
R12628 | (E)-8-methyl-6-nonenoate <=> C22289 | several | - | - | -
R09688: (S)-2,3-epoxysqualene mutase (cyclizing, cucurbitadienol-forming) | Squalene 2,3-oxide <=> (1S,4S)-9beta,10,14-trimethyl-4,9-cyclo-9,10-secocholesta-5,24-dien-1-ol | several | 5.4.99.33 | - | -
R12007: cucurbitadienol,[reduced NADPH---hemoprotein reductase]:oxygen oxidoreductase (11-oxocucurbitadienol forming) | 2 O2 + 2 Reduced flavoprotein + (1S,4S)-9beta,10,14-trimethyl-4,9-cyclo-9,10-secocholesta-5,24-dien-1-ol <=> 3 H2O + 2 Oxidized flavoprotein + C21841 | several | 1.14.14.71 | - | -
R12831 | O2 + Reduced flavoprotein + C21841 <=> H2O + Oxidized flavoprotein + C22436 | several | 1.14.14.- | - | -
R12832 | O2 + Reduced flavoprotein + C22436 <=> H2O + Oxidized flavoprotein + C22437 | several | 1.14.14.- | - | -
R12833 | O2 + Reduced flavoprotein + (1S,4S)-9beta,10,14-trimethyl-4,9-cyclo-9,10-secocholesta-5,24-dien-1-ol <=> H2O + Oxidized flavoprotein + C22433 | several | 1.14.14.- | - | -
R12834 | O2 + Reduced flavoprotein + C22433 <=> H2O + Oxidized flavoprotein + C22434 | several | 1.14.14.- | - | -
R12837 | C22434 <=> C22435 | several | - | - | -
R12835 | C22437 <=> Cucurbitacin D | several | - | - | -
R12836 | C22437 <=> Cucurbitacin I | several | - | - | -
R12846 | O2 + Cholesterol + Reduced flavoprotein => H2O + Oxidized flavoprotein + C22446 | several | 1.14.14.- | - | -
R12847 | O2 + Reduced flavoprotein + C22446 => H2O + Oxidized flavoprotein + C22447 | several | 1.14.14.- | - | -
R12848 | O2 + 2-Oxoglutarate + C22447 => CO2 + Succinate + C22448 | several | 1.14.11.- | - | -
R08507: rxn12150 | C22448 => Tomatidine | several | - | - | -
R12850 | Tomatidine => Tomatine | several | - | - | -
R08508: rxn12151 | C22448 => Solanidine | several | - | - | -
R12849 | Solanidine => Solanine | several | - | - | -
R08473: rxn12118 | Anthranilate <=> 4-Hydroxy-2-quinolone | several | - | - | -
R08474: rxn12119 | 4-Hydroxy-2-quinolone => Platydesmine | several | - | - | -
R08475: rxn12120 | Platydesmine => Dictamnine | several | - | - | -
R08476: rxn12121 | Dictamnine => Skimmianine | several | - | - | -
R08477: rxn12122 | Anthranilate + 1-Pyrroline => Vasicine | several | - | - | -
R08478: rxn12123 | L-Aspartate + N-Acetylanthranilate => Vasicine | several | - | - | -
R08487: rxn12131 | Strictosidine => Strictosamide | several | - | - | -
R08488: rxn12132 | Strictosamide => Pumiloside | several | - | - | -
R08489: rxn12133 | Pumiloside => Deoxypumiloside | several | - | - | -
R08490: rxn12134 | Deoxypumiloside => Camptothecin | several | - | - | -
R08496: rxn12139 | Strictosidine => Corynantheal | several | - | - | -
R08491: rxn12135 | Corynantheal => Cinchoninone | several | - | - | -
R08492: cinchoninone:NADPH oxidoreductase | NADPH + H+ + Cinchoninone => NADP + Cinchonine | several | - | - | -
R08561: cinchoninone:NADPH oxidoreductase (epimerizing) | NADPH + H+ + Cinchoninone => NADP + Cinchonidine | several | - | - | -
R08498: rxn12141 | Corynantheal => Cinchonamine | several | - | - | -
R08535: rxn12176 | Supraene <=> Hopane-29-acetate | several | - | - | -